Pyruvate metabolism in Citrobacter freundii CFNIH1
Subsystem of KBase model GCF_000648515.1, a genome-scale metabolic model of Citrobacter freundii CFNIH1. It holds 14 reactions and 21 genes.
The model file names no subsystems; reactions are grouped by the subsystem or pathway that their identifiers have in BiGG, VMH, KEGG or MetaCyc, so a group may be only a fragment of its pathway.

1. (S)-lactaldehyde:NAD+ oxidoreductase, EC 1.2.1.-, 1.2.1.21, 1.2.1.22
   H2O + NAD + L-Lactaldehyde <=> NADH + 2 H+ + L-Lactate  (cytosol)
   Genes: CFNIH1_RS05485 or CFNIH1_RS06975 or CFNIH1_RS18095

2. (S)-Lactate:ferricytochrome-c 2-oxidoreductase, EC 1.1.2.3
   2 Cytochrome c3+ + L-Lactate <=> Pyruvate + 2 H+ + 2 Cytochrome c2+  (cytosol)
   Genes: CFNIH1_RS05555

3. (R)-Lactate:ferricytochrome-c 2-oxidoreductase, EC 1.1.2.4
   2 Cytochrome c3+ + D-Lactate <=> Pyruvate + 2 H+ + 2 Cytochrome c2+  (cytosol)
   Genes: CFNIH1_RS18135 and CFNIH1_RS21585

4. ATP:pyruvate,water phosphotransferase, EC 2.7.9.2
   H2O + ATP + Pyruvate => Phosphate + AMP + Phosphoenolpyruvate + 3 H+  (cytosol)
   Genes: CFNIH1_RS16485

5. phosphate:oxaloacetate carboxy-lyase (adding phosphate;phosphoenolpyruvate-forming), EC 4.1.1.31
   Phosphate + Oxaloacetate + H+ <=> H2O + CO2 + Phosphoenolpyruvate  (cytosol)
   Genes: CFNIH1_RS07280

6. (R)-Lactate:NAD+ oxidoreductase, EC 1.1.1.28
   NAD + D-Lactate <=> NADH + Pyruvate + H+  (cytosol)
   Genes: CFNIH1_RS18135 and CFNIH1_RS21585

7. Acetyl-CoA:formate C-acetyltransferase, EC 2.3.1.54
   Acetyl-CoA + Formate <=> CoA + Pyruvate  (cytosol)
   Genes: (CFNIH1_RS02775 and CFNIH1_RS14345 and CFNIH1_RS14050 and CFNIH1_RS23920) or (CFNIH1_RS14340 and CFNIH1_RS14055)

8. Acetyl phosphate phosphohydrolase, EC 3.6.1.7
   H2O + Acetylphosphate => Phosphate + Acetate + H+  (cytosol)
   Genes: CFNIH1_RS14675

9. (R)-S-Lactoylglutathione hydrolase, EC 3.1.2.6
   H2O + (R)-S-Lactoylglutathione => GSH + H+ + D-Lactate  (cytosol)
   Genes: CFNIH1_RS10580

10. (R)-S-Lactoylglutathione methylglyoxal-lyase (isomerizing), EC 4.4.1.5
   (R)-S-Lactoylglutathione <=> GSH + 2-Oxopropanal  (cytosol)
   Genes: CFNIH1_RS16935

11. acetyl-CoA:glyoxylate C-acetyltransferase (thioester-hydrolysing, carboxymethyl-forming), EC 2.3.3.9, 4.1.3.2
   H2O + Acetyl-CoA + Glyoxalate => CoA + H+ + L-Malate  (cytosol)
   Genes: CFNIH1_RS07570

12. (S)-Malate:(acceptor) oxidoreductase, EC 1.1.5.4
   FAD + H+ + L-Malate <=> Oxaloacetate + FADH2  (cytosol)
   Genes: CFNIH1_RS22305

13. (S)-malate:NAD+ oxidoreductase (decarboxylating), EC 1.1.1.38, 1.1.1.39
   NAD + L-Malate => NADH + CO2 + Pyruvate  (cytosol)
   Genes: CFNIH1_RS17650

14. (S)-Malate:NADP+ oxidoreductase(oxaloacetate-decarboxylating), EC 1.1.1.40
   NADP + L-Malate => NADPH + CO2 + Pyruvate  (cytosol)
   Genes: CFNIH1_RS23350